Glycine, serine and threonine metabolism in Saccharomyces cerevisiae S288C
Subsystem of The Consensus Genome-Scale Metabolic Model of Yeast (hongzhonglu/digital_cell_course), a genome-scale metabolic model of Saccharomyces cerevisiae S288C. It holds 27 reactions and 22 genes.

1. aspartate kinase (r_0215), EC 2.7.2.4
   ATP + L-aspartate -> 4-phospho-L-aspartate + ADP  (cytoplasm)
   Genes: HOM3 [YER052C]
   Evidence: PMID 9315655
   KEGG R00480; MetaNetX MNXR96085

2. aspartate-semialdehyde dehydrogenase (r_0219), EC 1.2.1.11
   4-phospho-L-aspartate + H+ + NADPH -> L-aspartate 4-semialdehyde + NADP(+) + phosphate  (cytoplasm)
   Genes: HOM2 [YDR158W]
   Evidence: PMID 2570346
   KEGG R02291; MetaNetX MNXR96039

3. homoserine dehydrogenase (NADH) (r_0546), EC 1.1.1.3
   H+ + L-aspartate 4-semialdehyde + NADH -> L-homoserine + NAD  (cytoplasm)
   Genes: HOM6 [YJR139C]
   Evidence: PMID 8500624, 11341914
   KEGG R01775; MetaNetX MNXR100734

4. homoserine kinase (r_0548), EC 2.7.1.39
   ATP + L-homoserine -> ADP + H+ + O-phospho-L-homoserine  (cytoplasm)
   Genes: THR1 [YHR025W]
   Evidence: PMID 8973190
   KEGG R01771; MetaNetX MNXR100737

5. threonine synthase (r_1041), EC 4.2.3.1
   H2O + O-phospho-L-homoserine -> L-threonine + phosphate  (cytoplasm)
   Genes: THR4 [YCR053W]
   Evidence: PMID 8082795
   KEGG R01466; MetaNetX MNXR104846

6. L-threonine deaminase (r_0692), EC 4.3.1.17, 4.3.1.19
   L-threonine -> 2-oxobutanoate + ammonium  (cytoplasm)
   Genes: CHA1 [YCL064C]
   Evidence: PMID 1628804
   KEGG R00996; MetaNetX MNXR104714

7. threonine aldolase (r_1040), EC 4.1.2.48
   L-threonine -> acetaldehyde + L-glycine  (cytoplasm)
   Genes: GLY1 [YEL046C]
   Evidence: PMID 9151955
   KEGG R00751; MetaNetX MNXR104833

8. glycine hydroxymethyltransferase (r_0502), EC 2.1.2.1
   L-serine + THF <-> 5,10-methylenetetrahydrofolate + H2O + L-glycine  (cytoplasm)
   Genes: SHM2 [YLR058C]
   Evidence: PMID 8852837
   KEGG R00945; MetaNetX MNXR100142
   Note: alternative MetaNetX ID MNXR124474 (PR #220)

9. homoserine dehydrogenase (NADP) (r_0547), EC 1.1.1.3
   H+ + L-aspartate 4-semialdehyde + NADPH -> L-homoserine + NADP(+)  (cytoplasm)
   Genes: HOM6 [YJR139C]
   Evidence: PMID 8500624
   KEGG R01775; MetaNetX MNXR100734

10. L-allo-threonine dehydrogenase (r_0676), EC 1.1.1.381
   L-allothreonine + NADP(+) <-> H+ + L-2-amino-3-oxobutanoate + NADPH  (cytoplasm)
   Genes: ORA1 [YMR226C]
   Evidence: PMID 12535615
   KEGG R10851; MetaNetX MNXR96121

11. glycine C-acetyltransferase (r_0500)
   CoA + L-2-amino-3-oxobutanoate -> acetyl-CoA + L-glycine  (cytoplasm)
   Evidence: PMID 3086094
   KEGG R00371; MetaNetX MNXR100313

12. L-2-amino-3-oxobutanoate decarboxylation (spontaneous) (r_1872)
   H+ + L-2-amino-3-oxobutanoate -> aminoacetone + CO2  (cytoplasm)
   KEGG R03758; MetaNetX MNXR95851

13. Aminoacetone:oxygen oxidoreductase(deaminating)(flavin-containing) (r_0200)
   aminoacetone + H2O + oxygen -> ammonium + hydrogen peroxide + methylglyoxal  (cytoplasm)
   Evidence: PMID 3086094
   KEGG R02529; MetaNetX MNXR95149

14. L-serine dehydrogenase (r_0690), EC 1.1.1.381
   L-serine + NADP(+) -> H+ + L-alpha-formylglycine + NADPH  (cytoplasm)
   Genes: ORA1 [YMR226C]
   Evidence: PMID 12535615
   KEGG R06126; MetaNetX MNXR101242

15. glycine hydroxymethyltransferase (r_0503), EC 2.1.2.1
   L-serine + THF <-> 5,10-methylenetetrahydrofolate + H2O + L-glycine  (mitochondrion)
   Genes: SHM1 [YBR263W]
   Evidence: PMID 22672422, 8852837
   KEGG R00945; MetaNetX MNXR100142
   Note: alternative MetaNetX ID MNXR124474 (PR #220)

16. glycine cleavage system (r_0501), EC 1.4.4.2, 1.8.1.4, 2.1.2.10
   L-glycine + NAD + THF -> 5,10-methylenetetrahydrofolate + ammonium + CO2 + NADH  (mitochondrion)
   Genes: GCV3 [YAL044C] and GCV1 [YDR019C] and LPD1 [YFL018C] and GCV2 [YMR189W]

17. glycine-cleavage complex (lipoamide) (r_0505), EC 1.2.4.2, 1.4.4.2, 1.8.1.4, 2.1.2.10, 2.3.1.61
   dihydrolipoamide + NAD -> H+ + lipoamide + NADH  (mitochondrion)
   Genes: (GCV3 [YAL044C] and GCV1 [YDR019C] and LPD1 [YFL018C] and GCV2 [YMR189W]) or (KGD2 [YDR148C] and LPD1 [YFL018C] and KGD1 [YIL125W])
   KEGG R01698; MetaNetX MNXR100066

18. L-allo-threonine aldolase (r_0675), EC 4.1.2.48
   L-allothreonine -> acetaldehyde + L-glycine  (cytoplasm)
   Genes: GLY1 [YEL046C]
   Evidence: PMID 9151955
   KEGG R06171; MetaNetX MNXR104834

19. L-threonine deaminase (r_0693), EC 4.3.1.19
   L-threonine -> 2-oxobutanoate + ammonium  (mitochondrion)
   Genes: ILV1 [YER086W]
   Evidence: PMID 3289762
   KEGG R00996; MetaNetX MNXR104714

20. phosphoglycerate dehydrogenase (r_0891), EC 1.1.1.399, 1.1.1.95
   3-phosphonato-D-glycerate(3-) + NAD -> 3-phospho-hydroxypyruvate + H+ + NADH  (cytoplasm)
   Genes: SER3 [YER081W] or SER33 [YIL074C]
   Evidence: PMID 12525494
   KEGG R01513; MetaNetX MNXR102527

21. phosphoserine transaminase (r_0918), EC 2.6.1.52
   3-phospho-hydroxypyruvate + L-glutamate -> 2-oxoglutarate + 3-phospho-serine  (cytoplasm)
   Genes: SER1 [YOR184W]
   Evidence: PMID 8017107
   KEGG R04173; MetaNetX MNXR103225

22. phosphoglycerate dehydrogenase (r_4570), EC 1.1.1.95
   NAD + 2-hydroxyglutarate <-> 2-oxoglutarate + H+ + NADH  (cytoplasm)
   Genes: SER33 [YIL074C] or SER3 [YER081W]
   KEGG R08198; MetaNetX MNXR111769
   Note: metabolites observed in metabolomics data (PR #156)

23. phosphoserine phosphatase (L-serine) (r_0917), EC 3.1.3.3
   3-phospho-serine + H2O -> L-serine + phosphate  (cytoplasm)
   Genes: SER2 [YGR208W]
   Evidence: PMID 1326413
   KEGG R00582; MetaNetX MNXR103260

24. cystathionine beta-synthase (r_0309), EC 4.2.1.22
   L-homocysteine + L-serine -> H2O + L-cystathionine  (cytoplasm)
   Genes: CYS4 [YGR155W]
   Evidence: PMID 10766767
   KEGG R01290; MetaNetX MNXR97019

25. L-serine deaminase (r_0689), EC 4.3.1.17, 4.3.1.19
   L-serine -> ammonium + pyruvate  (cytoplasm)
   Genes: CHA1 [YCL064C]
   Evidence: PMID 2194168
   KEGG R00220; MetaNetX MNXR104339

26. acid phosphatase / phosphotransferase (r_4344), EC 3.1.3.-
   H2O + O-phospho-L-threonine -> L-threonine + phosphate  (cytoplasm)
   MetaNetX MNXR103332
   Note: added after the Biolog update (PR #149); rhea:30579;O-phospho-L-threonine_P Source

27. D-O-Phosphoserine phosphohydrolase (r_4407), EC 3.1.3.3
   H2O + O-phosphonatooxy-D-serine(2-) <-> phosphate + D-Serine  (cytoplasm)
   KEGG R02853; MetaNetX MNXR103265
   Note: added after the Biolog update (PR #149); rhea:24873;O-phosphonatooxy-D-serine(2-)_P Source

Genes: HOM3, HOM2, CYS4, GCV3, GCV1, LPD1, GCV2, SHM2, SHM1, KGD2, KGD1, HOM6, THR1, GLY1, ORA1, CHA1, ILV1, SER3, SER33, SER2, SER1, THR4